Nucleotides and nucleic acids in an organism or community that the file does not name
Subsystem of BU_carveme_hom (zimmmermann-kogadeeva-group/GEMsembler), a genome-scale metabolic model of an organism or community that the file does not name. It holds 4 reactions and 1 gene.
The model file names no subsystems; reactions are grouped by the subsystem or pathway that their identifiers have in BiGG, VMH, KEGG or MetaCyc, so a group may be only a fragment of its pathway.

reaction | equation | compartment | EC | gene rule | PMID
3  nucleotidase  3  AMP | 3 AMP + H2O <-> Adenosine + Phosphate | cytosol | 3.1.3.6 | WP_005827948.1 | -
3  nucleotidase  3  UMP | 3 UMP + H2O <-> Phosphate + Uridine | cytosol | 3.1.3.6 | WP_005827948.1 | -
3  nucleotidase  3  cMP | 3 CMP + H2O <-> Cytidine + Phosphate | cytosol | 3.1.3.6 | WP_005827948.1 | -
3  nucleotidase  guanosine 3  phosphate | Guanosine 3 phosphate + H2O <-> Guanosine + Phosphate | cytosol | 3.1.3.6 | WP_005827948.1 | -